Path2Models BMID000000140858: Fatty acid degradation
Organism: Schizosaccharomyces pombe (strain 972 / ATCC 24843)
11 reactions and 9 genes.
The model assigns no subsystems; reactions are grouped by the KEGG pathway of their KEGG reaction, so a group may be only a fragment of its pathway. Arrows are two-way because the pipeline did not curate directions.

1. butanoyl-CoA:acetyl-CoA C-butanoyltransferase (MNXR343_i), EC 2.3.1.155, 2.3.1.16, 2.3.1.9
   CoA + 3-oxohexanoyl-CoA <=> acetyl-CoA(4-) + butanoyl-CoA  (intracellular)
   Genes: erg10 [SPBC215_09c]

2. Acetyl-CoA:acetyl-CoA C-acetyltransferase (MNXR341_i), EC 2.3.1.16, 2.3.1.9
   CoA + acetoacetyl-CoA(4-) <=> 2 acetyl-CoA(4-)  (intracellular)
   Genes: erg10 [SPBC215_09c]

3. Palmitate:CoA ligase (AMP-forming) (MNXR2003_i), EC 6.2.1.12, 6.2.1.3
   diphosphate(3-) + AMP + palmitoyl-CoA <=> palmitate + CoA + ATP  (intracellular)
   Genes: lcf1 [SPBC18H10_02] or lcf2 [SPBP4H10_11c]

4. Palmitoyl-CoA:oxygen 2-oxidoreductase (MNXR54966_i), EC 1.3.3.6, 1.3.8.7, 1.3.8.8, 1.3.8.9, 1.3.99.-, 1.3.99.13, 1.3.99.3
   H(+) + palmitoyl-CoA + FAD <=> H(+) + FADH2 + (E)-hexadec-2-enoyl-CoA  (intracellular)
   Genes: etr1 [SPAC26F1_04c]

5. Tetradecanoyl-CoA:(acceptor) 2,3-oxidoreductase (MNXR54965_i), EC 1.3.3.6, 1.3.8.7, 1.3.8.8, 1.3.8.9, 1.3.99.-, 1.3.99.13, 1.3.99.3
   H(+) + myristoyl-CoA(4-) + FAD <=> H(+) + FADH2 + trans-tetradec-2-enoyl-CoA  (intracellular)
   Genes: etr1 [SPAC26F1_04c]

6. Lauroyl-CoA:(acceptor) 2,3-oxidoreductase (MNXR54964_i), EC 1.3.3.6, 1.3.8.7, 1.3.8.8, 1.3.99.-, 1.3.99.13, 1.3.99.3
   H(+) + lauroyl-CoA(4-) + FAD <=> H(+) + FADH2 + trans-dodec-2-enoyl-CoA(4-)  (intracellular)
   Genes: etr1 [SPAC26F1_04c]

7. Decanoyl-CoA:(acceptor) 2,3-oxidoreductase (MNXR54963_i), EC 1.3.3.6, 1.3.8.7, 1.3.8.8, 1.3.99.-, 1.3.99.13, 1.3.99.3
   H(+) + FADH2 + trans-dec-2-enoyl-CoA <=> H(+) + decanoyl-CoA + FAD  (intracellular)
   Genes: etr1 [SPAC26F1_04c]

8. Octanoyl-CoA:oxygen 2-oxidoreductase (MNXR54962_i), EC 1.3.3.6, 1.3.8.7, 1.3.8.8, 1.3.99.-, 1.3.99.13, 1.3.99.3
   H(+) + octanoyl-CoA(4-) + FAD <=> H(+) + FADH2 + trans-oct-2-enoyl-CoA  (intracellular)
   Genes: etr1 [SPAC26F1_04c]

9. Hexanoyl-CoA:(acceptor) 2,3-oxidoreductase (MNXR54961_i), EC 1.3.3.6, 1.3.8.1, 1.3.8.7, 1.3.8.8, 1.3.99.-, 1.3.99.13, 1.3.99.2, 1.3.99.3
   H(+) + FADH2 + trans-hex-2-enoyl-CoA <=> H(+) + hexanoyl-CoA + FAD  (intracellular)
   Genes: etr1 [SPAC26F1_04c]

10. primary_alcohol:NAD+ oxidoreductase (MNXR5765_i), EC 1.1.1.1, 1.1.1.71
   H(+) + NADH(2-) + aldehyde <=> NAD(+) + a primary alcohol  (intracellular)
   Genes: adh4 [SPAC5H10_06c] or fmd1 [SPBC1539_07c] or adh1 [SPCC13B11_01] or fmd3 [SPCC13B11_04c]

11. Aldehyde:NAD+ oxidoreductase (MNXR5569_i), EC 1.2.1.3, 1.2.1.5
   H2O + aldehyde + NAD(+) <=> 2 H(+) + NADH(2-) + fatty acid anion  (intracellular)
   Genes: atd1 [SPAC9E9_09c]

Genes: erg10, adh4, fmd1, adh1, fmd3, atd1, lcf1, lcf2, etr1